One subsystem of Path2Models BMID000000140933, a genome-scale metabolic model of Mycobacterium tuberculosis (strain F11): 1 reaction and 1 gene.
The model assigns no subsystems; reactions are grouped by the KEGG pathway of their KEGG reaction, so a group may be only a fragment of its pathway. Arrows are two-way because the pipeline did not curate directions.

- H(+) + S-adenosyl-L-homocysteine + 3-methoxytyramine <-> S-adenosyl-L-methionine + dopamine in the intracellular. S-Adenosyl-L-methionine:catechol O-methyltransferase (EC 2.1.1.6), encoded by TBFG_11718. KEGG R04301.

Subsystem: Betalain biosynthesis